Glycerolipid metabolism in Treponema primitia (strain ATCC BAA-887 / DSM 12427 / ZAS-2)
Subsystem of Path2Models BMID000000140242, a genome-scale metabolic model of Treponema primitia (strain ATCC BAA-887 / DSM 12427 / ZAS-2). It holds 10 reactions and 10 genes.
The model assigns no subsystems; reactions are grouped by the KEGG pathway of their KEGG reaction, so a group may be only a fragment of its pathway. Arrows are two-way because the pipeline did not curate directions.

- 3-[alpha-D-galactosyl-(1->6)-beta-D-galactosyl]-1,2-diacyl-sn-glycerol + H2O <-> D-galactopyranose + 1,2-diacyl-3-beta-D-galactosyl-sn-glycerol in the intracellular. Digalactosyl-diacylglycerol galactohydrolase (EC 3.2.1.22), encoded by TREPR_1966.
- H2O + a monoacylglycerol <-> H(+) + fatty acid anion + alditol in the intracellular. 1-acylglycerol acylhydrolase (EC 3.1.1.23, 3.1.1.79), no gene assigned.
- H2O + a triacylglycerol <-> H(+) + 1,2-diacyl-sn-glycerol + fatty acid anion in the intracellular. triacylglycerol acylhydrolase (EC 3.1.1.3, 3.1.1.34, 3.1.1.79), encoded by MetaCyc_GH5L_3422_MONOMER.
- Diglucosyl-diacylglycerol + sn-glycerol 3-phosphate(2-) <-> Glycerophosphoglycoglycerolipid + 1,2-diacyl-sn-glycerol in the intracellular. Phosphatidylglycerol:membrane-derived-oligosaccharide-D-glucose glycerophosphotransferase (EC 2.7.8.20), encoded by TREPR_0190.
- 1,2-diacyl-sn-glycerol + phosphate <-> a 1,2-diacylglycerol-3-phosphate + H2O in the intracellular. 1,2-diacyl-sn-glycerol 3-phosphate phosphohydrolase (EC 3.1.3.4, 3.1.3.81), encoded by MetaCyc_GH5L_2919_MONOMER.
- a 1,2-diacylglycerol-3-phosphate + CoA <-> 1-acyl-sn-glycerol 3-phosphate + acyl-CoA in the intracellular. acyl-CoA:1-acyl-sn-glycerol-3-phosphate 2-O-acyltransferase (EC 2.3.1.51), encoded by TREPR_1913 or MetaCyc_GH5L_2138_MONOMER.
- CoA + 1-acyl-sn-glycerol 3-phosphate <-> acyl-CoA + sn-glycerol 3-phosphate(2-) in the intracellular. acyl-CoA:sn-glycerol-3-phosphate 1-O-acyltransferase (EC 2.3.1.15), encoded by TREPR_0174.
- H(+) + sn-glycerol 3-phosphate(2-) + ADP <-> ATP + alditol in the intracellular. ATP:glycerol 3-phosphotransferase (EC 2.7.1.30), encoded by TREPR_3330 or MetaCyc_GH5L_787_MONOMER.
- H2O + sn-glycerol 3-phosphate(2-) <-> alditol + phosphate in the intracellular. sn-glycerol-3-phosphate phosphohydrolase (EC 3.1.3.21), encoded by TREPR_3330.
- H(+) + a 1,2-diacylglycerol-3-phosphate + ADP <-> ATP + 1,2-diacyl-sn-glycerol in the intracellular. ATP:1,2-diacylglycerol 3-phosphotransferase (EC 2.7.1.107), encoded by MetaCyc_GH5L_484_MONOMER.